Thiamine metabolism in Paenibacillus mucilaginosus K02
Subsystem of Path2Models BMID000000142452, a genome-scale metabolic model of Paenibacillus mucilaginosus K02. It holds 15 reactions and 14 genes.
The model assigns no subsystems; reactions are grouped by the KEGG pathway of their KEGG reaction, so a group may be only a fragment of its pathway. Arrows are two-way because the pipeline did not curate directions.

- Thiamin triphosphate + ADP ⇌ ATP + Thiamine diphosphate in the intracellular. ATP:thiamine-diphosphate phosphotransferase (EC 2.7.4.15, 2.7.6.2), encoded by B2K_02175.
- ATP + thiamine(1+) monophosphate(2-) ⇌ ADP + Thiamine diphosphate in the intracellular. ATP:thiamin-phosphate phosphotransferase (EC 2.7.4.16), encoded by B2K_34830.
- H(+) + AMP + Thiamine diphosphate ⇌ ATP + Thiamine in the intracellular. ATP:thiamine diphosphotransferase (EC 2.7.6.2), encoded by B2K_02175.
- H2O + Thiamine ⇌ H(+) + 4-amino-5-hydroxymethyl-2-methylpyrimidine + 5-(2-hydroxyethyl)-4-methylthiazole in the intracellular. Thiamin hydrolase (EC 3.5.99.2), encoded by B2K_29445 or B2K_31325.
- 4-amino-5-hydroxymethyl-2-methylpyrimidine ⇌ 5-amino-1-(5-phosphonato-D-ribosyl)imidazol-3-ium in the intracellular. R03472, encoded by B2K_02100.
- H(+) + ADP + 4-amino-2-methyl-5-phosphonatomethylpyrimidine(2-) ⇌ ATP + 4-amino-5-hydroxymethyl-2-methylpyrimidine in the intracellular. ATP:4-amino-5-hydroxymethyl-2-methylpyrimidine 5-phosphotransferase (EC 2.7.1.49), encoded by B2K_09280.
- H(+) + ADP + 4-methyl-5-(2-phosphonatooxyethyl)thiazole(2-) ⇌ ATP + 5-(2-hydroxyethyl)-4-methylthiazole in the intracellular. ATP:4-methyl-5-(2-hydroxyethyl)-thiazole 2-phosphotransferase (EC 2.7.1.50), encoded by B2K_24910.
- H2O + Thiamine diphosphate ⇌ H(+) + thiamine(1+) monophosphate(2-) + phosphate in the intracellular. Thiamin diphosphate phosphohydrolase (EC 3.6.1.15), encoded by B2K_34830.
- H(+) + 2-Methyl-4-amino-5-hydroxymethylpyrimidine diphosphate + 4-methyl-5-(2-phosphonatooxyethyl)thiazole(2-) ⇌ diphosphate(3-) + thiamine(1+) monophosphate(2-) in the intracellular. 2-methyl-4-amino-5-hydroxymethylpyrimidine-diphosphate:4-methyl-5-(2-phosphoethyl)-thiazole 2-methyl-4-aminopyridine-5-methenyltransferase (EC 2.5.1.3), encoded by B2K_27405.
- Thiamin triphosphate + H2O ⇌ H(+) + Thiamine diphosphate + phosphate in the intracellular. Thiamin-triphosphate phosphohydrolase (EC 3.6.1.28), encoded by B2K_02175.
- 2-iminoacetate ⇌ glycine in the intracellular. glycine oxidase (EC 1.4.3.19), encoded by B2K_09270.
- L-cysteine zwitterion + [Enzyme]-cysteine ⇌ L-alanine zwitterion + [Enzyme]-S-sulfanylcysteine in the intracellular. L-cysteine:[ThiI] sulfurtransferase (EC 2.8.1.7), encoded by B2K_07320 or B2K_28240 or B2K_30470.
- [Enzyme]-S-sulfanylcysteine + C15813 ⇌ C15814 in the intracellular. R07461, encoded by B2K_28235.
- 2-Methyl-4-amino-5-hydroxymethylpyrimidine diphosphate + ADP ⇌ ATP + 4-amino-2-methyl-5-phosphonatomethylpyrimidine(2-) in the intracellular. ATP:4-amino-2-methyl-5-phosphomethylpyrimidine phosphotransferase (EC 2.7.4.7), encoded by B2K_09280.
- H(+) + pyruvate + D-glyceraldehyde 3-phosphate ⇌ CO(2) + 1-deoxy-D-xylulose 5-phosphate(2-) in the intracellular. 1-Deoxy-D-xylulose-5-phosphate pyruvate-lyase (carboxylating) (EC 2.2.1.7), encoded by B2K_14850.

Genes: B2K_02175, B2K_34830, B2K_29445, B2K_31325, B2K_09270, B2K_28235, B2K_07320, B2K_28240, B2K_30470, B2K_02100, B2K_24910, B2K_09280, B2K_27405, B2K_14850